Organism: Saccharomyces cerevisiae S288C
Source: YMDB

## Proteins
Probable 1-acyl-sn-glycerol-3-phosphate acyltransferase (SLC1, YDL052C, P33333); Glycerol-3-phosphate O-acyltransferase 1 (GPT1, YBL011W, P32784); Glycerol-3-phosphate O-acyltransferase 2 (GPT2, YKR067W, P36148); Lysophospholipid acyltransferase (ALE1, YOR175C, Q08548); CDP-diacylglycerol--glycerol-3-phosphate 3-phosphatidyltransferase (PGS1, YCL004W, P25578); Phosphatidate cytidylyltransferase (CDS1, YBR029C, P38221); Cardiolipin synthase (CRD1, YDL142C, Q07560); Lipase 5 (TGL5, YOR081C, Q12043); Lipase 4 (TGL4, YKR089C, P36165); Phosphatidylglycerophosphatase GEP4, mitochondrial (GEP4, YHR100C, P38812); Taz1p (N1NWI7); Cld1p (N1P9W4); Mitochondrial distribution and morphology protein 35 (MDM35, YKL053C-A, O60200); Mitochondrial distribution and morphology protein 10 (MDM10, YAL010C, P18409); Maintenance of mitochondrial morphology protein 1 (MMM1, YLL006W, P41800); Mitochondrial distribution and morphology protein 34 (MDM34, YGL219C, P53083); Phosphatidate cytidylyltransferase, mitochondrial (TAM41, YGR046W, P53230); Protein UPS1, mitochondrial (UPS1, YLR193C, Q05776); Lysophosphatidic acid:oleoyl-CoA acyltransferase 1 (LOA1, YPR139C, Q06508); Mitochondrial distribution and morphology protein 12 (MDM12, YOL009C, Q92328)

## Metabolites
Coenzyme A; Glycerol 3-phosphate; Pyrophosphate; LPA(16:0/0:0); Cytidine triphosphate; Palmityl-CoA; Dihydroxyacetone phosphate; Cytidine monophosphate; NADPH; NADP; hexadec-2-enoyl-CoA; palmitoyl-CoA; hydron; water; phosphate; PA(16:0/16:1(9Z)); CL(10:0/14:1(9Z)/16:0/22:0); 1-MLCL(0:0/10:0/14:1(9Z)/16:0); 2-MLCL(10:0/14:1(9Z)/16:0/0:0); CDP-DG(10:0/14:1(9Z)); CDP-DG(16:0/22:0); PA(10:0/14:1(9Z)); PGP(16:0/16:0); PG(16:0/16:0); Glycerone phosphate

## Reactions of these enzymes among the pathway's metabolites
1. PA(10:0/14:1(9Z)) + Hydrogen Ion + Cytidine triphosphate => Pyrophosphate + CDP-DG(10:0/14:1(9Z)); enzyme: Phosphatidate cytidylyltransferase (CDS1), Phosphatidate cytidylyltransferase, mitochondrial (TAM41)
2. CDP-DG(10:0/14:1(9Z)) + Glycerol 3-phosphate => PGP(16:0/16:0) + Hydrogen Ion + Cytidine monophosphate; enzyme: CDP-diacylglycerol--glycerol-3-phosphate 3-phosphatidyltransferase (PGS1)
3. PGP(16:0/16:0) + water => phosphate + PG(16:0/16:0); enzyme: Phosphatidylglycerophosphatase GEP4, mitochondrial (GEP4)
4. PG(16:0/16:0) + CDP-DG(16:0/22:0) => Cytidine monophosphate + Hydrogen Ion + CL(10:0/14:1(9Z)/16:0/22:0); enzyme: Cardiolipin synthase (CRD1)
5. CL(10:0/14:1(9Z)/16:0/22:0) => 1-MLCL(0:0/10:0/14:1(9Z)/16:0); enzyme: Cld1p (N1P9W4)
6. 2-MLCL(10:0/14:1(9Z)/16:0/0:0) => CL(10:0/14:1(9Z)/16:0/22:0); enzyme: Taz1p (N1NWI7)

Pathway: Cardiolipin Biosynthesis CL(10:0/14:1(9Z)/16:0/22:0) (PW004568)